Valine, leucine and isoleucine degradation - Zymomonas mobilis subsp. mobilis NCIMB 11163
KEGG pathway zmn00280
Organism: Zymomonas mobilis subsp. mobilis NCIMB 11163 (Prokaryotes > Bacteria > Alphaproteobacteria > Zymomonas)
The steps and any description are KEGG's general ones. This genome's genes are matched to them by orthology.
Class: Metabolism > Amino acid metabolism

## Reactions
  L-Leucine <=> 4-Methyl-2-oxopentanoate. L-Leucine + 2-Oxoglutarate <=> 4-Methyl-2-oxopentanoate + L-Glutamate (R01090, EC 2.6.1.42). Catalysed by branched-chain amino acid aminotransferase: Za10_0386, Za10_1084.
  Enzyme N6-(dihydrolipoyl)lysine => Enzyme N6-(lipoyl)lysine. Enzyme N6-(dihydrolipoyl)lysine + NAD+ <=> Enzyme N6-(lipoyl)lysine + NADH + H+ (R07618, EC 1.8.1.4). Catalysed by dihydrolipoyl dehydrogenase: Za10_0743.
  3-Methylbutanoyl-CoA => 3-Methylcrotonyl-CoA. 3-Methylbutanoyl-CoA + FAD <=> 3-Methylcrotonyl-CoA + FADH2 (R04095, EC 1.3.8.7). Catalysed by acyl-CoA dehydrogenase: Za10_0769.
  (S)-2-Methylbutanoyl-CoA => 2-Methylbut-2-enoyl-CoA. (S)-2-Methylbutanoyl-CoA + Acceptor <=> 2-Methylbut-2-enoyl-CoA + Reduced acceptor (R03172, EC 1.3.8.7). Catalysed by acyl-CoA dehydrogenase: Za10_0769.
  2-Methylpropanoyl-CoA => 2-Methylprop-2-enoyl-CoA. 2-Methylpropanoyl-CoA + Acceptor <=> 2-Methylprop-2-enoyl-CoA + Reduced acceptor (R02661, EC 1.3.8.7). Catalysed by acyl-CoA dehydrogenase: Za10_0769.
  L-Valine <=> 3-Methyl-2-oxobutanoic acid. L-Valine + 2-Oxoglutarate <=> 3-Methyl-2-oxobutanoic acid + L-Glutamate (R01214, EC 2.6.1.42). Catalysed by branched-chain amino acid aminotransferase: Za10_0386, Za10_1084.
  L-Isoleucine <=> (S)-3-Methyl-2-oxopentanoic acid. L-Isoleucine + 2-Oxoglutarate <=> (S)-3-Methyl-2-oxopentanoic acid + L-Glutamate (R02199, EC 2.6.1.42). Catalysed by branched-chain amino acid aminotransferase: Za10_0386, Za10_1084.
